A KEGG organism pathway
Organism: Zobellella sp. An-6 (Prokaryotes > Bacteria > other Gammaproteobacteria > Aeromonadales)
Projected from a reference pathway through KEGG orthologs, so not all of it need apply to this organism.
Only part of this genome's gene assignments is listed here.

Genes
  secG (ACT7DK_06155): preprotein translocase subunit SecG [K03075]

This pathway is Protein export - Zobellella sp. An-6.
KEGG pathway zon03060
Class: Genetic Information Processing > Folding, sorting and degradation

The protein export is the active transport of proteins from the cytoplasm to the exterior of the cell, or to the periplasmic compartment in Gram-negative bacteria. The sec dependent pathway is the general protein export system that transports newly synthesized proteins into or across the cell membrane. The translocation channel is formed from a conserved trimeric membrane protein complex, called the Sec61/SecY complex. The twin-arginine translocation (Tat) pathway is another protein transport system that transports folded proteins in bacteria, archaea, and chloroplasts. Many Tat systems comprise three functionally different membrane proteins, TatA, TatB, and TatC, but TatA and TatE seem to have overlapping functions, with TatA having by far the more important role.
